Metabolic pathways - Shewanella yunxiaonensis (part 8 of 8)
KEGG pathway syk01100
Organism: Shewanella yunxiaonensis (Prokaryotes > Bacteria > other Gammaproteobacteria > Shewanella)
Derived from the reference map by orthology, which does not show that the pathway is active here.

Further reactions:
* Cys-Gly <=> Glycine + L-Cysteine. Cys-Gly + H2O <=> L-Cysteine + Glycine (R00899, EC 3.4.11.1, 3.4.11.2, 3.4.11.23, 3.4.13.-). Catalysed by leucyl aminopeptidase: pepA (KDN34_12670), KDN34_12735; aminopeptidase N: pepN (KDN34_03600), pepN (KDN34_09705); dipeptidase D: KDN34_12740; PepB aminopeptidase: pepB (KDN34_03550).
* Glutathione <=> (5-L-Glutamyl)-L-amino acid. Glutathione + L-Amino acid <=> Cys-Gly + (5-L-Glutamyl)-L-amino acid (R01262, EC 2.3.2.2). Catalysed by gamma-glutamyltranspeptidase / glutathione hydrolase: ggt.
* Glutathione <=> R-S-Glutathione. RX + Glutathione <=> Halide + R-S-Glutathione (R03522, EC 2.5.1.18). Catalysed by glutathione S-transferase: KDN34_01970, gstA (KDN34_06710), KDN34_16950.
* R-S-Glutathione <=> R-S-Cysteinylglycine. R-S-Glutathione + H2O <=> R-S-Cysteinylglycine + L-Glutamate (R03916, EC 2.3.2.2). Catalysed by gamma-glutamyltranspeptidase / glutathione hydrolase: ggt.
* R-S-Cysteinylglycine <=> S-Substituted L-cysteine. R-S-Cysteinylglycine + H2O <=> S-Substituted L-cysteine + Glycine (R04951, EC 3.4.11.1, 3.4.11.2, 3.4.11.23, 3.4.13.-). Catalysed by leucyl aminopeptidase: pepA, KDN34_12735; aminopeptidase N: pepN; dipeptidase D: KDN34_12740; PepB aminopeptidase: pepB.
* Glutathione disulfide <=> Glutathione. 2 Glutathione + NADP+ <=> Glutathione disulfide + NADPH + H+ (R00115, EC 1.8.1.7). Catalysed by glutathione reductase (NADPH): gorA (KDN34_16975).
* Glutathione disulfide <=> Glutathione. Hydrogen peroxide + 2 Glutathione <=> Glutathione disulfide + 2 H2O (R00274, EC 1.11.1.9). Catalysed by glutathione peroxidase: KDN34_02795, KDN34_04330, KDN34_11720.
* Glutathione disulfide <=> Glutathione. 2 Glutathione + ROOH <=> Glutathione disulfide + H2O + ROH (R12578, EC 1.11.1.27). Catalysed by glutaredoxin/glutathione-dependent peroxiredoxin: KDN34_00380.
* Nitroalkane <=> Nitrite. Ethylnitronate + Oxygen + Reduced FMN <=> Acetaldehyde + Nitrite + FMN + H2O (R00025, EC 1.13.12.16). Catalysed by nitronate monooxygenase: KDN34_01950.
* Peptide <=> L-Proline. Peptide + H2O <=> L-Proline + Peptide (R00135, EC 3.4.11.5). Catalysed by proline iminopeptidase: KDN34_16350.
* 4-Carboxy-4-hydroxy-2-oxoadipate <=> Oxaloacetate. 4-Carboxy-4-hydroxy-2-oxoadipate <=> Oxaloacetate + Pyruvate (R00350, EC 4.1.3.17). Catalysed by 4-hydroxy-4-methyl-2-oxoglutarate aldolase: KDN34_01875.
* 4-Hydroxy-2-oxoglutarate <=> Glyoxylate. 4-Hydroxy-2-oxoglutarate <=> Pyruvate + Glyoxylate (R00470, EC 4.1.3.42). Catalysed by 2-dehydro-3-deoxyphosphogluconate aldolase / (4S)-4-hydroxy-2-oxoglutarate aldolase: KDN34_09330.
* L-Asparagine <=> L-Aspartate. L-Asparagine + H2O <=> L-Aspartate + Ammonia (R00485, EC 3.5.1.1). Catalysed by L-asparaginase: ansA (KDN34_09010); L-asparaginase / beta-aspartyl-peptidase: KDN34_08235.
* Nitrile <=> Ammonia. Nitrile + 2 H2O <=> Carboxylate + Ammonia (R00540, EC 3.5.5.1). Catalysed by nitrilase: KDN34_13365.
* L-Asparagine <=> L-Aspartate. ATP + L-Aspartate + L-Glutamine + H2O <=> AMP + Diphosphate + L-Asparagine + L-Glutamate (R00578, EC 6.3.5.4). Catalysed by asparagine synthase (glutamine-hydrolysing): asnB (KDN34_09920).
* ITP <=> IDP. ITP + H2O <=> IDP + Orthophosphate (R00719, EC 3.6.1.73). Catalysed by inosine/xanthosine triphosphatase: yjjX (KDN34_03425).
* ITP <=> IMP. ITP + H2O <=> IMP + Diphosphate (R00720, EC 3.6.1.66). Catalysed by XTP/dITP diphosphohydrolase: rdgB; nucleoside triphosphate diphosphatase: mazG.
* ITP <=> IDP. ATP + IDP <=> ADP + ITP (R00722, EC 2.7.4.6). Catalysed by nucleoside-diphosphate kinase: ndk.
* Ethanol <=> Acetaldehyde. Ethanol + NAD+ <=> Acetaldehyde + NADH + H+ (R00754, EC 1.1.1.1). Catalysed by S-(hydroxymethyl)glutathione dehydrogenase / alcohol dehydrogenase: KDN34_07975; alcohol dehydrogenase: yiaY.
* Sucrose 6'-phosphate <=> UDP-glucose. UDP-glucose + D-Fructose 6-phosphate <=> UDP + Sucrose 6'-phosphate (R00766, EC 2.4.1.14). Catalysed by sucrose-phosphate synthase: KDN34_13255.
* ADP-ribose <=> D-Ribose 5-phosphate. ADP-ribose + H2O <=> AMP + D-Ribose 5-phosphate (R01054, EC 3.6.1.13, 3.6.1.-). Catalysed by ADP-ribose diphosphatase: nudF (KDN34_14590); ADP compounds hydrolase: nudE (KDN34_00760).
* O-Acetyl-L-homoserine <=> L-Homocysteine. O-Acetyl-L-homoserine + Hydrogen sulfide <=> L-Homocysteine + Acetate (R01287, EC 2.5.1.49). Catalysed by O-acetylhomoserine (thiol)-lyase: KDN34_06695.
* Cob(I)alamin <=> Cobamide coenzyme. ATP + Cob(I)alamin <=> Triphosphate + Cobamide coenzyme (R01492, EC 2.5.1.17). Catalysed by cob(I)alamin adenosyltransferase: cobO.
* Deoxycytidine <=> dCMP. dCMP + H2O <=> Deoxycytidine + Orthophosphate (R01664, EC 3.1.3.5, 3.1.3.89, 3.1.3.-). Catalysed by 5'-nucleotidase: KDN34_10870; 5'-nucleotidase: KDN34_09910; 5'/3'-nucleotidase: surE; 5'-deoxynucleotidase: yfbR; pyrimidine 5'-nucleotidase: yjjG.
* Pyridoxal <=> Pyridoxamine. Pyridoxamine + H2O + Oxygen <=> Pyridoxal + Ammonia + Hydrogen peroxide (R01710, EC 1.4.3.5). Catalysed by pyridoxamine 5'-phosphate oxidase: pdxH.
* Pyridoxal <=> Pyridoxine. Pyridoxine + Oxygen <=> Pyridoxal + Hydrogen peroxide (R01711, EC 1.4.3.5). Catalysed by pyridoxamine 5'-phosphate oxidase: pdxH.
* (R)-S-Lactoylglutathione <=> (R)-Lactate. (R)-S-Lactoylglutathione + H2O <=> Glutathione + (R)-Lactate (R01736, EC 3.1.2.6). Catalysed by hydroxyacylglutathione hydrolase: gloB (KDN34_09315), KDN34_10215.
* 2-Keto-D-gluconic acid <=> D-Gluconic acid. D-Gluconic acid + FAD <=> 2-Keto-D-gluconic acid + FADH2 (R01741, EC 1.1.99.3). Catalysed by gluconate 2-dehydrogenase alpha chain: KDN34_10900; gluconate 2-dehydrogenase gamma chain: KDN34_10905; gluconate 2-dehydrogenase (acceptor) , cytochrome c subunit: KDN34_10895.
* O-Acetyl-L-homoserine <=> L-Homoserine. Acetyl-CoA + L-Homoserine <=> CoA + O-Acetyl-L-homoserine (R01776, EC 2.3.1.31). Catalysed by homoserine O-succinyltransferase/O-acetyltransferase: metA.
* Glutathionylspermidine <=> Spermidine + Glutathione. ATP + Glutathione + Spermidine <=> ADP + Orthophosphate + Glutathionylspermidine (R01917, EC 6.3.1.8). Catalysed by glutathionylspermidine amidase/synthetase: gss (KDN34_11135).
* Glutathionylspermidine <=> Spermidine + Glutathione. Glutathionylspermidine + H2O <=> Glutathione + Spermidine (R01918, EC 3.5.1.78). Catalysed by glutathionylspermidine amidase/synthetase: gss.
* O-Acetyl-L-homoserine <=> L-Homocysteine. O-Acetyl-L-homoserine + Thiosulfate + Thioredoxin + H+ <=> L-Homocysteine + Sulfite + Thioredoxin disulfide + Acetate (R02026). Catalysed by cystathionine gamma-synthase: metB; O-acetylhomoserine (thiol)-lyase: KDN34_06695.
* Mannitol <=> D-Mannitol 1-phosphate. D-Mannitol 1-phosphate + H2O <=> Mannitol + Orthophosphate (R02167, EC 3.1.3.22). Catalysed by mannitol-1-/sugar-/sorbitol-6-/2-deoxyglucose-6-phosphatase: hxpB (KDN34_01420).
* (S)-Lactaldehyde <=> Methylglyoxal. (S)-Lactaldehyde + NAD+ <=> Methylglyoxal + NADH + H+ (R10715, EC 1.1.1.6). Catalysed by glycerol dehydrogenase: KDN34_01740.
* Arachidonate <=> Phosphatidylcholine. Phosphatidylcholine + H2O <=> 1-Acyl-sn-glycero-3-phosphocholine + Arachidonate (R01317, EC 3.1.1.4). Catalysed by phospholipase A1/A2: KDN34_03325.
* Nicotinamide-beta-riboside <=> Nicotinamide. Nicotinamide-beta-riboside + Orthophosphate <=> Nicotinamide + alpha-D-Ribose 1-phosphate (R02294, EC 2.4.2.1). Catalysed by purine-nucleoside phosphorylase: deoD.
* Nicotinamide-beta-riboside <=> Nicotinamide D-ribonucleotide. Nicotinamide D-ribonucleotide + H2O <=> Nicotinamide-beta-riboside + Orthophosphate (R02323, EC 3.1.3.5). Catalysed by 5'-nucleotidase: KDN34_10870; 5'-nucleotidase: KDN34_09910; 5'/3'-nucleotidase: surE.
* Nicotinamide D-ribonucleotide <=> NAD+. NAD+ + H2O <=> AMP + Nicotinamide D-ribonucleotide (R00103, EC 3.6.1.9). Catalysed by nucleoside triphosphate diphosphatase: mazG.
* Nicotinamide D-ribonucleotide <=> NAD+. ATP + Nicotinamide D-ribonucleotide <=> Diphosphate + NAD+ (R00137, EC 2.7.7.18). Catalysed by nicotinate-nucleotide adenylyltransferase: nadD.
* Nicotinamide D-ribonucleotide <=> Nicotinate D-ribonucleotide. Nicotinamide D-ribonucleotide + H2O <=> Nicotinate D-ribonucleotide + Ammonia (R02322, EC 3.5.1.42). Catalysed by nicotinamide-nucleotide amidase: KDN34_16095.
* Deoxycytidine <=> Deoxyuridine. Deoxycytidine + H2O <=> Deoxyuridine + Ammonia (R02485, EC 3.5.4.5). Catalysed by cytidine deaminase: cdd.
* Deoxyuridine <=> dUMP. ATP + Deoxyuridine <=> ADP + dUMP (R02099, EC 2.7.1.21). Catalysed by thymidine kinase: KDN34_04815.
* Deoxyuridine <=> dUMP. dUMP + H2O <=> Deoxyuridine + Orthophosphate (R02102, EC 3.1.3.5, 3.1.3.89, 3.1.3.-). Catalysed by 5'-nucleotidase: KDN34_10870; 5'-nucleotidase: KDN34_09910; 5'/3'-nucleotidase: surE; 5'-deoxynucleotidase: yfbR; pyrimidine 5'-nucleotidase: yjjG.
* Deoxyuridine <=> Uracil. Deoxyuridine + Orthophosphate <=> Uracil + 2-Deoxy-D-ribose 1-phosphate (R02484, EC 2.4.2.3, 2.4.2.4, 2.4.2.1). Catalysed by uridine phosphorylase: udp, KDN34_15270; thymidine phosphorylase: deoA; purine-nucleoside phosphorylase: deoD.
* (R)-S-Lactoylglutathione <=> Methylglyoxal. (R)-S-Lactoylglutathione <=> Glutathione + Methylglyoxal (R02530, EC 4.4.1.5). Catalysed by lactoylglutathione lyase: gloA (KDN34_09505).
* beta-D-Fructose 6-phosphate <=> alpha-D-Glucose 6-phosphate. alpha-D-Glucose 6-phosphate <=> beta-D-Fructose 6-phosphate (R02740, EC 5.3.1.9). Catalysed by glucose-6-phosphate isomerase: pgi.
* 2-Deoxy-D-ribose 1-phosphate <=> 2-Deoxy-D-ribose 5-phosphate (R02749, EC 5.4.2.7). Catalysed by phosphopentomutase: KDN34_04080.
* 2-Deoxy-D-ribose 5-phosphate <=> D-Glyceraldehyde 3-phosphate. 2-Deoxy-D-ribose 5-phosphate <=> D-Glyceraldehyde 3-phosphate + Acetaldehyde (R01066, EC 4.1.2.4). Catalysed by deoxyribose-phosphate aldolase: deoC (KDN34_04070).
* 3-Oxoacyl-[acyl-carrier protein] <=> (3R)-3-Hydroxyacyl-[acyl-carrier protein]. (3R)-3-Hydroxyacyl-[acyl-carrier protein] + NADP+ <=> 3-Oxoacyl-[acyl-carrier protein] + NADPH + H+ (R02767, EC 1.1.1.100). Catalysed by 3-oxoacyl-[acyl-carrier protein] reductase: fabG, KDN34_10730, KDN34_14675, KDN34_16325.
* (3R)-3-Hydroxyacyl-[acyl-carrier protein] <=> trans-2,3-Dehydroacyl-[acyl-carrier protein]. (3R)-3-Hydroxyacyl-[acyl-carrier protein] <=> trans-2,3-Dehydroacyl-[acyl-carrier protein] + H2O (R10208, EC 4.2.1.59). Catalysed by 3-hydroxyacyl-[acyl-carrier protein] dehydratase / trans-2-decenoyl-[acyl-carrier protein] isomerase: fabA; 3-hydroxyacyl-[acyl-carrier-protein] dehydratase: fabZ.
* UDP-N-acetylmuramoyl-L-alanine <=> UDP-N-acetylmuramoyl-L-alanyl-D-glutamate. ATP + UDP-N-acetylmuramoyl-L-alanine + D-Glutamate <=> ADP + Orthophosphate + UDP-N-acetylmuramoyl-L-alanyl-D-glutamate (R02783, EC 6.3.2.9). Catalysed by UDP-N-acetylmuramoylalanine--D-glutamate ligase: KDN34_01235.
* UDP-N-acetylmuramoyl-L-alanyl-gamma-D-glutamyl-L-lysine <=> UDPMurNAc(oyl-L-Ala-D-gamma-Glu-L-Lys-D-Ala-D-Ala). ATP + UDP-N-acetylmuramoyl-L-alanyl-gamma-D-glutamyl-L-lysine + D-Alanyl-D-alanine <=> ADP + Orthophosphate + UDPMurNAc(oyl-L-Ala-D-gamma-Glu-L-Lys-D-Ala-D-Ala) (R04573, EC 6.3.2.10). Catalysed by UDP-N-acetylmuramoyl-tripeptide--D-alanyl-D-alanine ligase: murF.
* UDPMurNAc(oyl-L-Ala-D-gamma-Glu-L-Lys-D-Ala-D-Ala) <=> MurAc(oyl-L-Ala-D-gamma-Glu-L-Lys-D-Ala-D-Ala)-diphospho-undecaprenol. UDPMurNAc(oyl-L-Ala-D-gamma-Glu-L-Lys-D-Ala-D-Ala) + di-trans,poly-cis-Undecaprenyl phosphate <=> UMP + MurAc(oyl-L-Ala-D-gamma-Glu-L-Lys-D-Ala-D-Ala)-diphospho-undecaprenol (R05629, EC 2.7.8.13). Catalysed by phospho-N-acetylmuramoyl-pentapeptide-transferase: mraY.
* MurAc(oyl-L-Ala-D-gamma-Glu-L-Lys-D-Ala-D-Ala)-diphospho-undecaprenol <=> Undecaprenyl-diphospho-N-acetylmuramoyl-(N-acetylglucosamine)-L-alanyl-gamma-D-glutamyl-L-lysyl-D-alanyl-D-alanine. MurAc(oyl-L-Ala-D-gamma-Glu-L-Lys-D-Ala-D-Ala)-diphospho-undecaprenol + UDP-N-acetyl-alpha-D-glucosamine <=> Undecaprenyl-diphospho-N-acetylmuramoyl-(N-acetylglucosamine)-L-alanyl-gamma-D-glutamyl-L-lysyl-D-alanyl-D-alanine + UDP (R05662, EC 2.4.1.227). Catalysed by UDP-N-acetylglucosamine--N-acetylmuramyl-(pentapeptide) pyrophosphoryl-undecaprenol N-acetylglucosamine transferase: murG.
* XTP <=> Xanthosine 5'-phosphate. XTP + H2O <=> Xanthosine 5'-phosphate + Diphosphate (R02720, EC 3.6.1.66). Catalysed by XTP/dITP diphosphohydrolase: rdgB.
* Pantetheine <=> Pantetheine 4'-phosphate. ATP + Pantetheine <=> ADP + Pantetheine 4'-phosphate (R02971, EC 2.7.1.33). Catalysed by type I pantothenate kinase: coaA.
* Leukotriene B4 <=> Leukotriene A4. Leukotriene A4 + H2O <=> Leukotriene B4 (R03057, EC 3.3.2.6). Catalysed by leukotriene-A4 hydrolase: KDN34_07660.
* 3-Mercaptolactate <=> Mercaptopyruvate. 3-Mercaptolactate + NAD+ <=> Mercaptopyruvate + NADH + H+ (R03104, EC 1.1.1.27). Catalysed by L-lactate dehydrogenase: KDN34_03925.
* UDP-N-acetylmuramoyl-L-alanine <=> UDP-N-acetylmuramate. ATP + UDP-N-acetylmuramate + L-Alanine <=> ADP + Orthophosphate + UDP-N-acetylmuramoyl-L-alanine (R03193, EC 6.3.2.8). Catalysed by UDP-N-acetylmuramate--alanine ligase: murC (KDN34_01250).
* O-Acetyl-L-homoserine <=> L-Cystathionine. O-Acetyl-L-homoserine + L-Cysteine <=> L-Cystathionine + Acetate (R03217, EC 2.5.1.48). Catalysed by cystathionine gamma-synthase: metB.
* 2-Carboxy-2,5-dihydro-5-oxofuran-2-acetate <=> 2-Oxo-2,3-dihydrofuran-5-acetate. 2-Carboxy-2,5-dihydro-5-oxofuran-2-acetate <=> 2-Oxo-2,3-dihydrofuran-5-acetate + CO2 (R03470, EC 4.1.1.44). Catalysed by 4-carboxymuconolactone decarboxylase: KDN34_02605, KDN34_13325.
* 2',3'-Cyclic AMP <=> 3'-AMP. 2',3'-Cyclic AMP + H2O <=> 3'-AMP (R03537, EC 3.1.4.16). Catalysed by 2',3'-cyclic-nucleotide 2'-phosphodiesterase / 3'-nucleotidase: KDN34_07390.
* 3'-AMP <=> Adenosine. 3'-AMP + H2O <=> Adenosine + Orthophosphate (R01562, EC 3.1.3.6). Catalysed by 2',3'-cyclic-nucleotide 2'-phosphodiesterase / 3'-nucleotidase: KDN34_07390; 5'/3'-nucleotidase: surE.
* 2',3'-Cyclic UMP <=> 3'-UMP. 2',3'-Cyclic UMP + H2O <=> 3'-UMP (R03538, EC 3.1.4.16). Catalysed by 2',3'-cyclic-nucleotide 2'-phosphodiesterase / 3'-nucleotidase: KDN34_07390.
* 3'-UMP <=> Uridine. 3'-UMP + H2O <=> Uridine + Orthophosphate (R01877, EC 3.1.3.6). Catalysed by 2',3'-cyclic-nucleotide 2'-phosphodiesterase / 3'-nucleotidase: KDN34_07390; 5'/3'-nucleotidase: surE.
* Carbamate <=> Carbamoyl phosphate. ATP + Carbamate <=> ADP + Carbamoyl phosphate (R01395, EC 6.3.5.5). Catalysed by carbamoyl-phosphate synthase large subunit: carB; carbamoyl-phosphate synthase small subunit: carA.
* L-Selenocysteine <=> L-Alanine + Hydrogen selenide. L-Selenocysteine + Reduced acceptor <=> Hydrogen selenide + L-Alanine + Acceptor (R03599, EC 4.4.1.16). Catalysed by cysteine desulfurase / selenocysteine lyase: KDN34_03410.
* Hydrogen selenide <=> Selenophosphoric acid. ATP + Hydrogen selenide + H2O <=> AMP + Selenophosphoric acid + Orthophosphate (R03595, EC 2.7.9.3). Catalysed by selenide, water dikinase: selD (KDN34_00775).
* Selenophosphoric acid <=> L-Selenocysteinyl-tRNA(Sec). L-Seryl-tRNA(Sec) + Selenophosphoric acid <=> L-Selenocysteinyl-tRNA(Sec) + Orthophosphate (R08219, EC 2.9.1.1). Catalysed by L-seryl-tRNA(Ser) seleniumtransferase: selA (KDN34_14855).
* Linoleate <=> Phosphatidylcholine. Phosphatidylcholine + H2O <=> 1-Acyl-sn-glycero-3-phosphocholine + Linoleate (R07064, EC 3.1.1.4). Catalysed by phospholipase A1/A2: KDN34_03325.
* Glutaminyl-tRNA <=> L-Glutamine. ATP + L-Glutamine + tRNA(Gln) <=> AMP + Diphosphate + Glutaminyl-tRNA (R03652, EC 6.1.1.18). Catalysed by glutaminyl-tRNA synthetase: glnS (KDN34_06785).
* Phylloquinone <=> Phylloquinol. Phylloquinone + NADH + H+ <=> Phylloquinol + NAD+ (R03816, EC 1.6.5.2). Catalysed by NAD(P)H dehydrogenase (quinone): KDN34_11145.
* 2',3'-Cyclic CMP <=> 3'-CMP. 2',3'-Cyclic CMP + H2O <=> 3'-CMP (R03929, EC 3.1.4.16). Catalysed by 2',3'-cyclic-nucleotide 2'-phosphodiesterase / 3'-nucleotidase: KDN34_07390.
* 3'-CMP <=> Cytidine. 3'-CMP + H2O <=> Cytidine + Orthophosphate (R02370, EC 3.1.3.6). Catalysed by 2',3'-cyclic-nucleotide 2'-phosphodiesterase / 3'-nucleotidase: KDN34_07390; 5'/3'-nucleotidase: surE.
* 3-Hydroxyisovaleryl-CoA <=> 3-Methylcrotonyl-CoA. 3-Hydroxyisovaleryl-CoA <=> 3-Methylcrotonyl-CoA + H2O (R04137, EC 4.2.1.17). Catalysed by 3-hydroxyacyl-CoA dehydrogenase / enoyl-CoA hydratase / 3-hydroxybutyryl-CoA epimerase: fadJ; 3-hydroxyacyl-CoA dehydrogenase / enoyl-CoA hydratase / 3-hydroxybutyryl-CoA epimerase / enoyl-CoA isomerase: fadB.
* (2S,3S)-3-Hydroxy-2-methylbutanoyl-CoA <=> 2-Methylacetoacetyl-CoA. (2S,3S)-3-Hydroxy-2-methylbutanoyl-CoA + NAD+ <=> 2-Methylacetoacetyl-CoA + NADH + H+ (R04203, EC 1.1.1.35). Catalysed by 3-hydroxyacyl-CoA dehydrogenase / enoyl-CoA hydratase / 3-hydroxybutyryl-CoA epimerase: fadJ; 3-hydroxyacyl-CoA dehydrogenase / enoyl-CoA hydratase / 3-hydroxybutyryl-CoA epimerase / enoyl-CoA isomerase: fadB.
* (2S,3S)-3-Hydroxy-2-methylbutanoyl-CoA <=> 2-Methylbut-2-enoyl-CoA. (2S,3S)-3-Hydroxy-2-methylbutanoyl-CoA <=> 2-Methylbut-2-enoyl-CoA + H2O (R04204, EC 4.2.1.17). Catalysed by 3-hydroxyacyl-CoA dehydrogenase / enoyl-CoA hydratase / 3-hydroxybutyryl-CoA epimerase: fadJ; 3-hydroxyacyl-CoA dehydrogenase / enoyl-CoA hydratase / 3-hydroxybutyryl-CoA epimerase / enoyl-CoA isomerase: fadB.
* (1E)-4-Oxobut-1-ene-1,2,4-tricarboxylate <=> (1E,3E)-4-Hydroxybuta-1,3-diene-1,2,4-tricarboxylate (R07839, EC 5.3.2.8). Catalysed by 4-oxalomesaconate tautomerase: KDN34_01870.
* 4-Hydroxyphenylethanol <=> 4-Hydroxyphenylacetaldehyde. 4-Hydroxyphenylethanol + NAD+ <=> 4-Hydroxyphenylacetaldehyde + NADH + H+ (R04304, EC 1.1.1.90). Catalysed by aryl-alcohol dehydrogenase: KDN34_15260.
* 4-Carboxy-4-hydroxy-2-oxoadipate <=> (1E)-4-Oxobut-1-ene-1,2,4-tricarboxylate. 4-Carboxy-4-hydroxy-2-oxoadipate <=> (1E)-4-Oxobut-1-ene-1,2,4-tricarboxylate + H2O (R04478, EC 4.2.1.83). Catalysed by 4-oxalmesaconate hydratase: KDN34_01880.
* L-Selenocysteine <=> L-Selenocystathionine. O-Phosphorylhomoserine + L-Selenocysteine <=> L-Selenocystathionine + Orthophosphate (R04944, EC 2.5.1.48). Catalysed by cystathionine gamma-synthase: metB.
* L-Selenocystathionine <=> Selenohomocysteine. L-Selenocystathionine + H2O <=> Selenohomocysteine + Ammonia + Pyruvate (R04941, EC 4.4.1.13). Catalysed by cysteine-S-conjugate beta-lyase: KDN34_10155; cysteine-S-conjugate beta-lyase: KDN34_10080.
* Selenohomocysteine <=> L-Selenomethionine. Selenohomocysteine + 5-Methyltetrahydropteroyltri-L-glutamate <=> L-Selenomethionine + Tetrahydropteroyltri-L-glutamate (R09365, EC 2.1.1.13, 2.1.1.14). Catalysed by 5-methyltetrahydrofolate--homocysteine methyltransferase: metH; 5-methyltetrahydropteroyltriglutamate--homocysteine methyltransferase: metE.
* L-Selenomethionine <=> Selenomethionyl-tRNA(Met). ATP + L-Selenomethionine + tRNA(Met) <=> AMP + Diphosphate + Selenomethionyl-tRNA(Met) (R04773, EC 6.1.1.10). Catalysed by methionyl-tRNA synthetase: metG (KDN34_09800).
* L-Selenocysteine <=> L-Selenocystathionine. O-Succinyl-L-homoserine + L-Selenocysteine <=> L-Selenocystathionine + Succinate (R04946, EC 2.5.1.48). Catalysed by cystathionine gamma-synthase: metB.
* 2',3'-Cyclic GMP <=> Guanosine 3'-phosphate. 2',3'-Cyclic GMP + H2O <=> Guanosine 3'-phosphate (R05135, EC 3.1.4.16). Catalysed by 2',3'-cyclic-nucleotide 2'-phosphodiesterase / 3'-nucleotidase: KDN34_07390.
* Guanosine 3'-phosphate <=> Guanosine. Guanosine 3'-phosphate + H2O <=> Guanosine + Orthophosphate (R02148, EC 3.1.3.6). Catalysed by 2',3'-cyclic-nucleotide 2'-phosphodiesterase / 3'-nucleotidase: KDN34_07390; 5'/3'-nucleotidase: surE.
* trans-3-Chloroallyl aldehyde <=> trans-3-Chloro-2-propene-1-ol. trans-3-Chloro-2-propene-1-ol + NAD+ <=> trans-3-Chloroallyl aldehyde + NADH + H+ (R05233, EC 1.1.1.1). Catalysed by S-(hydroxymethyl)glutathione dehydrogenase / alcohol dehydrogenase: KDN34_07975; alcohol dehydrogenase: yiaY.
* cis-3-Chloroallyl aldehyde <=> cis-3-Chloro-2-propene-1-ol. cis-3-Chloro-2-propene-1-ol + NAD+ <=> cis-3-Chloroallyl aldehyde + NADH + H+ (R05234, EC 1.1.1.1). Catalysed by S-(hydroxymethyl)glutathione dehydrogenase / alcohol dehydrogenase: KDN34_07975; alcohol dehydrogenase: yiaY.
* Reduced riboflavin <=> Riboflavin. Reduced riboflavin + NADP+ <=> Riboflavin + NADPH + H+ (R05707, EC 1.5.1.41). Catalysed by NAD(P)H-flavin reductase: fre.
* L-Allothreonine <=> Glycine. L-Allothreonine <=> Glycine + Acetaldehyde (R06171, EC 4.1.2.48). Catalysed by threonine aldolase: ltaE.
* 1-(1-Alkenyl)-sn-glycero-3-phosphoethanolamine <=> O-1-Alk-1-enyl-2-acyl-sn-glycero-3-phosphoethanolamine. O-1-Alk-1-enyl-2-acyl-sn-glycero-3-phosphoethanolamine + H2O <=> 1-(1-Alkenyl)-sn-glycero-3-phosphoethanolamine + Carboxylate (R07379, EC 3.1.1.4). Catalysed by phospholipase A1/A2: KDN34_03325.
* Reduced riboflavin <=> Riboflavin. Reduced riboflavin + NAD+ <=> Riboflavin + NADH + H+ (R09750, EC 1.5.1.41). Catalysed by NAD(P)H-flavin reductase: fre.
* Propane-1,2-diol <=> Hydroxyacetone. Propane-1,2-diol + NAD+ <=> Hydroxyacetone + NADH + H+ (R10717, EC 1.1.1.6). Catalysed by glycerol dehydrogenase: KDN34_01740.
* (S)-2-Aminobutanoate <=> 2-Oxobutanoate. (S)-2-Aminobutanoate + 2-Oxoglutarate <=> 2-Oxobutanoate + L-Glutamate (R10991, EC 2.6.1.42). Catalysed by branched-chain amino acid aminotransferase: KDN34_15850.
* (S)-2-Aminobutanoate <=> gamma-L-Glutamyl-L-2-aminobutyrate. ATP + L-Glutamate + (S)-2-Aminobutanoate <=> ADP + Orthophosphate + gamma-L-Glutamyl-L-2-aminobutyrate (R10993, EC 6.3.2.2). Catalysed by glutamate---cysteine ligase: KDN34_11230.
* gamma-L-Glutamyl-L-2-aminobutyrate <=> Ophthalmate. ATP + gamma-L-Glutamyl-L-2-aminobutyrate + Glycine <=> ADP + Orthophosphate + Ophthalmate (R10994, EC 6.3.2.3). Catalysed by glutathione synthase: gshB.
* H. pylori KDO2-lipid IVA <=> Stearoyl-KDO2-lipid IVA. Octadecanoyl-[acyl-carrier protein] + H. pylori KDO2-lipid IVA <=> Stearoyl-KDO2-lipid IVA + Acyl-carrier protein (R12193, EC 2.3.1.-). Catalysed by Kdo2-lipid IVA lauroyltransferase/acyltransferase: lpxL.
* Acyl-[acyl-carrier protein] <=> Acyl phosphate. Acyl-[acyl-carrier protein] + Orthophosphate <=> Acyl phosphate + Acyl-carrier protein (R12240, EC 2.3.1.274). Catalysed by phosphate acyltransferase: plsX (KDN34_10020).
* D-Cysteate <=> Pyruvate. D-Cysteate + H2O <=> Pyruvate + HSO3- + Ammonia (R13759). Catalysed by L-cysteate sulfo-lyase: KDN34_08480.
* Acyl-[acyl-carrier protein] + Malonyl-[acyl-carrier protein] <=> 3-Oxoacyl-[acyl-carrier protein] + CO2 + Acyl-carrier protein (R02768, EC 2.3.1.179, 2.3.1.41). Catalysed by 3-oxoacyl-[acyl-carrier-protein] synthase I: fabB, KDN34_16315; 3-oxoacyl-[acyl-carrier-protein] synthase II: fabF, KDN34_16330.

Other genes on the map:
* petA (KDN34_14450): ubiquinol-cytochrome c reductase iron-sulfur subunit [K00411; EC 7.1.1.8]
* KDN34_14445: cytochrome bc complex cytochrome b subunit [K00412]
* KDN34_14440: cytochrome c1 [K00413]
* cydX (KDN34_10780): cytochrome bd-I oxidase subunit CydX [K00424; EC 7.1.1.7]
* KDN34_00780: fatty acid desaturase [K00507; EC 1.14.19.1]
* atpB (KDN34_17370): F0F1 ATP synthase subunit A [K02108]
* atpF (KDN34_17360): F0F1 ATP synthase subunit B [K02109]
* atpE (KDN34_17365): F0F1 ATP synthase subunit C [K02110]
* atpA (KDN34_17350): F0F1 ATP synthase subunit alpha [K02111; EC 7.1.2.2, 7.2.2.1]
* atpD (KDN34_17340): F0F1 ATP synthase subunit beta [K02112; EC 7.1.2.2, 7.2.2.1]
* atpH (KDN34_17355): F0F1 ATP synthase subunit delta [K02113]
* atpC (KDN34_17335): F0F1 ATP synthase subunit epsilon [K02114]
* atpG (KDN34_17345): F0F1 ATP synthase subunit gamma [K02115]
* cyoC (KDN34_17270): cytochrome o ubiquinol oxidase subunit III [K02299]
* cyoD (KDN34_17265): cytochrome o ubiquinol oxidase subunit IV [K02300]
* KDN34_01215: peptidoglycan glycosyltransferase FtsI [K03587; EC 3.4.16.4]
* mtgA (KDN34_02705): monofunctional biosynthetic peptidoglycan transglycosylase [K03814; EC 2.4.99.28]
* KDN34_04215: NAD(P)/FAD-dependent oxidoreductase [K03885; EC 1.6.5.9]
* mrcB (KDN34_03570): penicillin-binding protein 1B [K05365; EC 2.4.99.28, 3.4.16.4]
* KDN34_16050: PBP1A family penicillin-binding protein [K05366; EC 2.4.99.28, 3.4.16.4]
* mrdA (KDN34_12600): penicillin-binding protein 2 [K05515; EC 3.4.16.4]
* KDN34_12620: serine hydrolase [K07258; EC 3.4.16.4]
* dacB (KDN34_08615): D-alanyl-D-alanine carboxypeptidase/D-alanyl-D-alanine-endopeptidase [K07259; EC 3.4.16.4, 3.4.21.-]
* KDN34_11725: SCP2 sterol-binding domain-containing protein [K24843]

Modules complete in this genome:
* Valine/isoleucine biosynthesis, pyruvate => valine / 2-oxobutanoate => isoleucine (M00019)
* Serine biosynthesis, glycerate-3P => serine (M00020)
* Cysteine biosynthesis, serine => cysteine (M00021)
* Shikimate pathway, phosphoenolpyruvate + erythrose-4P => chorismate (M00022)
* Tryptophan biosynthesis, chorismate => tryptophan (M00023)
* Phenylalanine biosynthesis, chorismate => phenylpyruvate => phenylalanine (M00024)
* Tyrosine biosynthesis, chorismate => HPP => tyrosine (M00025)
* Riboflavin biosynthesis, plants and bacteria, GTP => riboflavin/FMN/FAD (M00125)
* Tetrahydrofolate biosynthesis, GTP => THF (M00126)
* Fumarate reductase, prokaryotes (M00150)
* Histidine biosynthesis, PRPP => histidine (M00026)
* Ornithine biosynthesis, glutamate => ornithine (M00028)
* De novo purine biosynthesis, PRPP + glutamine => IMP (M00048)
* Adenine ribonucleotide biosynthesis, IMP => ADP,ATP (M00049)
* Guanine ribonucleotide biosynthesis, IMP => GDP,GTP (M00050)
* Pyrimidine ribonucleotide biosynthesis, UMP => UDP/UTP,CDP/CTP (M00052)
* Deoxyribonucleotide biosynthesis, ADP/GDP/CDP/UDP => dATP/dGTP/dCTP/dUTP (M00053)
* Leucine degradation, leucine => acetoacetate + acetyl-CoA (M00036)
* beta-Oxidation, acyl-CoA synthesis (M00086)
* CMP-KDO biosynthesis, ribulose-5P => CMP-KDO (M00063)
* C1-unit interconversion, prokaryotes (M00140)
* Cytochrome bd ubiquinol oxidase (M00153)
* Succinate dehydrogenase, prokaryotes (M00149)
* Citrate cycle, first carbon oxidation, oxaloacetate => 2-oxoglutarate (M00010)
* Citrate cycle, second carbon oxidation, 2-oxoglutarate => oxaloacetate (M00011)
* Glyoxylate cycle (M00012)
* Glycolysis, core module involving three-carbon compounds (M00002)
* Pentose phosphate pathway (Pentose phosphate cycle) (M00004)
* PRPP biosynthesis, ribose-5P => PRPP (M00005)
* Pentose phosphate pathway, oxidative phase, glucose-6P => ribulose-5P (M00006)
* NAD biosynthesis, aspartate => quinolinate => NAD (M00115)
* Menaquinone biosynthesis, chorismate (+ polyprenyl-PP) => menaquinol (M00116)
* Ubiquinone biosynthesis, prokaryotes, chorismate (+ polyprenyl-PP) => ubiquinol (M00117)
* Glutathione biosynthesis, glutamate => glutathione (M00118)
* Pentose phosphate pathway, non-oxidative phase, fructose-6P => ribose-5P (M00007)
* Entner-Doudoroff pathway, glucose-6P => glyceraldehyde-3P + pyruvate (M00008)
* Citrate cycle (TCA cycle, Krebs cycle) (M00009)
* Proline biosynthesis, glutamate => proline (M00015)
* Lysine biosynthesis, succinyl-DAP pathway, aspartate => lysine (M00016)
* Methionine biosynthesis, aspartate => homoserine => methionine (M00017)
* Threonine biosynthesis, aspartate => homoserine => threonine (M00018)
* Coenzyme A biosynthesis, pantothenate => CoA (M00120)
* Heme biosynthesis, plants and bacteria, glutamate => heme (M00121)
* Biotin biosynthesis, pimeloyl-ACP/CoA => biotin (M00123)
* Pyridoxal phosphate biosynthesis, erythrose-4P => pyridoxal-P (M00124)
* Assimilatory sulfate reduction, sulfate => H2S (M00176)
* Cytochrome bc1 complex respiratory unit (M00151)
* Glycine cleavage system (M00621)
* Galactose degradation, Leloir pathway, galactose => alpha-D-glucose-1P (M00632)
* Cytochrome o ubiquinol oxidase (M00417)
* UDP-Gal biosynthesis, Gal => UDP-Gal (M00554)
* Dissimilatory nitrate reduction, nitrate => ammonia (M00530)
* Isoleucine biosynthesis, threonine => 2-oxobutanoate => isoleucine (M00570)
* F-type ATPase, prokaryotes and chloroplasts (M00157)
* Phosphate acetyltransferase-acetate kinase pathway, acetyl-CoA => acetate (M00579)
* Leucine biosynthesis, 2-oxoisovalerate => 2-oxoisocaproate (M00432)
* Fatty acid biosynthesis, elongation (M00083)
* CAM (Crassulacean acid metabolism), dark (M00168)
* Pyruvate oxidation, pyruvate => acetyl-CoA (M00307)
* beta-Oxidation (M00087)
* Phosphatidylethanolamine (PE) biosynthesis, PA => PS => PE (M00093)
* Nitrogen fixation, nitrogen => ammonia (M00175)
* Arginine biosynthesis, ornithine => arginine (M00844)
* dTDP-L-Rha biosynthesis, Glc-1P => dTDP-L-Rha (M00793)
* Glycogen biosynthesis, glucose-1P => glycogen/starch (M00854)
* Lipoic acid biosynthesis, plants and bacteria, octanoyl-ACP => dihydrolipoyl-E2/H (M00881)
* Molybdenum cofactor biosynthesis, GTP => molybdenum cofactor (M00880)
* Pyrimidine deoxyribonucleotide biosynthesis, UDP => dTTP (M00938)
* Proline degradation, proline => glutamate (M00970)
* UDP-GlcNAc biosynthesis, prokaryotes, Fru-6P => UDP-GlcNAc (M00909)
* Ubiquinone biosynthesis, O2-independent, prokaryotes, chorismate (+ polyprenyl-PP) => ubiquinol (M00989)
* UDP-MurNAc biosynthesis, Fru-6P => UDP-MurNAc (M00995)
* UDP-GlcA/GalA biosynthesis, UDP-Glc => UDP-GlcA => UDP-GalA (M00999)
* UDP-MurNAc biosynthesis, anhMurNAc => UDP-MurNAc (M00996)
* Methylcitrate cycle (M00982)

Related pathways:
* Glycolysis / Gluconeogenesis; Citrate cycle (TCA cycle); Pentose phosphate pathway; Pentose and glucuronate interconversions; Fructose and mannose metabolism; Galactose metabolism; Ascorbate and aldarate metabolism; Fatty acid biosynthesis; Fatty acid degradation; Ubiquinone and other terpenoid-quinone biosynthesis; Oxidative phosphorylation; Arginine biosynthesis; Purine metabolism; Pyrimidine metabolism; Alanine, aspartate and glutamate metabolism; Glycine, serine and threonine metabolism; Monobactam biosynthesis; Cysteine and methionine metabolism; Valine, leucine and isoleucine degradation; Valine, leucine and isoleucine biosynthesis; Lysine biosynthesis; Lysine degradation; Arginine and proline metabolism; Carbapenem biosynthesis; Histidine metabolism; Tyrosine metabolism; Phenylalanine metabolism; Chlorocyclohexane and chlorobenzene degradation; Benzoate degradation; Fluorobenzoate degradation; Tryptophan metabolism; Phenylalanine, tyrosine and tryptophan biosynthesis; Novobiocin biosynthesis; beta-Alanine metabolism; Taurine and hypotaurine metabolism; Selenocompound metabolism; Cyanoamino acid metabolism; D-Amino acid metabolism; Glutathione metabolism; Starch and sucrose metabolism; Other glycan degradation; Amino sugar and nucleotide sugar metabolism; Streptomycin biosynthesis; Polyketide sugar unit biosynthesis; Acarbose and validamycin biosynthesis; Lipopolysaccharide biosynthesis; O-Antigen nucleotide sugar biosynthesis; Exopolysaccharide biosynthesis; Peptidoglycan biosynthesis; Teichoic acid biosynthesis; Glycerolipid metabolism; Inositol phosphate metabolism; Glycerophospholipid metabolism; Ether lipid metabolism; Arachidonic acid metabolism; alpha-Linolenic acid metabolism; Pyruvate metabolism; Xylene degradation; Toluene degradation; Chloroalkane and chloroalkene degradation; Naphthalene degradation; Aminobenzoate degradation; Glyoxylate and dicarboxylate metabolism; Nitrotoluene degradation; Propanoate metabolism; Butanoate metabolism; C5-Branched dibasic acid metabolism; One carbon pool by folate; Methane metabolism; Carbon fixation by Calvin cycle; Other carbon fixation pathways; Thiamine metabolism; Riboflavin metabolism; Vitamin B6 metabolism; Nicotinate and nicotinamide metabolism; Pantothenate and CoA biosynthesis; Biotin metabolism; Lipoic acid metabolism; Folate biosynthesis; Porphyrin metabolism; Terpenoid backbone biosynthesis; Pinene, camphor and geraniol degradation; Nitrogen metabolism; Sulfur metabolism; Caprolactam degradation; Biosynthesis of various plant secondary metabolites; Biosynthesis of unsaturated fatty acids
